Anaplerotic Reactions in an organism or community that the file does not name
Subsystem of L_lactis_fbc_delGLNS (behzadk/ParaGEM), a genome-scale metabolic model of an organism or community that the file does not name. It holds 3 reactions and 4 genes.
The model file names no subsystems; reactions are grouped by the subsystem or pathway that their identifiers have in BiGG, VMH, KEGG or MetaCyc, so a group may be only a fragment of its pathway.

1. Malic enzyme (NAD) (ME1), EC 1.1.1.39
   L-Malate + NAD+ => CO2 + NADH + Pyruvate  (cytosol)
   Genes: AAK04998_1 or AAK05284_1

2. Malic enzyme (NADP) (ME2), EC 1.1.1.40
   L-Malate + NADP+ => CO2 + NADPH + Pyruvate  (cytosol)
   Genes: AAK05284_1

3. Inorganic diphosphatase (PPA), EC 3.6.1.1
   H2O + Diphosphate => H+ + 2 Phosphate  (cytosol)
   Genes: AAK04832_1 or AAK05910_1